GCA_001729785.1 (dienerlab/2026_strain_course): 6-hydroxymethyl-dihydropterin diphosphate biosynthesis I
Organism: an organism or community that the file does not name
10 reactions and 4 genes.

1. GTP 7,8-8,9-dihydrolase, EC 3.5.4.16
   H2O + GTP -> 2 H+ + Formate + 7,8-Dihydroneopterin 3'-triphosphate  (cytosol)
   Genes: CP017183_1_2883

2. formamidopyrimidine nucleoside triphosphate amidohydrolase, EC 3.5.4.16
   H2O + Formamidopyrimidine nucleoside triphosphate <-> H+ + Formate + 2,5-Diaminopyrimidine nucleoside triphosphate  (cytosol)
   Genes: CP017183_1_2883

3. 2,5-Diaminopyrimidine nucleoside triphosphate mutase, EC 3.5.4.16
   2,5-Diaminopyrimidine nucleoside triphosphate <-> 2,5-Diamino-6-(5'-triphosphoryl-3',4'-trihydroxy-2'-oxopentyl)- amino-4-oxopyrimidine  (cytosol)
   Genes: CP017183_1_2883

4. 2-Amino-4-hydroxy-6-(erythro-1,2,3-trihydroxypropyl) dihydropteridine triphosphate hydrolase, EC 3.5.4.16
   2,5-Diamino-6-(5'-triphosphoryl-3',4'-trihydroxy-2'-oxopentyl)- amino-4-oxopyrimidine -> H2O + 7,8-Dihydroneopterin 3'-triphosphate  (cytosol)
   Genes: CP017183_1_2883

5. Dihydroneopterin triphosphate pyrophosphatase, EC 3.6.1.67
   H2O + 7,8-Dihydroneopterin 3'-triphosphate -> PPi + H+ + Dihydroneopterin phosphate  (cytosol)
   Genes: CP017183_1_2607

6. Dihydroneopterin monophosphate dephosphorylase, EC 3.6.1.-
   Phosphate + Dihydroneopterin <-> H2O + Dihydroneopterin phosphate  (cytosol)

7. GTP 8,9-hydrolase, EC 3.5.4.16
   H2O + GTP -> H+ + Formamidopyrimidine nucleoside triphosphate  (cytosol)
   Genes: CP017183_1_2883

8. 2-amino-4-hydroxy-6-(D-erythro-1,2,3-trihydroxypropyl)-7,8-dihydropteridine glycolaldehyde-lyase, EC 4.1.2.25
   Dihydroneopterin -> Glycolaldehyde + 6-hydroxymethyl dihydropterin  (cytosol)
   Genes: CP017183_1_3685

9. ATP:2-amino-4-hydroxy-6-hydroxymethyl-7,8-dihydropteridine 6'-pyrophosphotransferase, EC 2.7.6.3
   ATP + 6-hydroxymethyl dihydropterin -> H+ + AMP + 2-Amino-4-hydroxy-6-hydroxymethyl-7-8-dihydropteridinediphosphate  (cytosol)
   Genes: CP017183_1_756

10. 2-amino-4-hydroxy-6-hydroxymethyldihydropteridine diphosphokinase, EC 2.7.6.3
   ATP + 2-amino-6-[1-hydroxyethyl]-7-methyl-7,8-dihydropterin -> 2 H+ + AMP + [1-(2-amino-7-methyl-4-oxo-7,8-dihydro-3H-pteridin-6-yl)]ethyl diphosphate  (cytosol)
   Genes: CP017183_1_756

Genes: CP017183_1_2883, CP017183_1_756, CP017183_1_3685, CP017183_1_2607